Organism: Escherichia coli (strain SMS-3-5 / SECEC)
Category: Metabolite Pathway / Metabolic
Propagated by homology from SMP0641455

Summary:
Phospholipids are membrane components in E. coli. The major phospholipids of E. coli are phosphatidylethanolamine, phosphatidylglycerol, and cardiolipin. All phospholipids contain sn-glycerol-3-phosphate esterified with fatty acids at the sn-1 and sn-2 positions. The reaction starts from a glycerone phosphate (dihydroxyacetone phosphate) produced in glycolysis. The glycerone phosphate is transformed into an sn-glycerol 3-phosphate (glycerol 3 phosphate) by NADPH-driven glycerol-3-phosphate dehydrogenase. sn-Glycerol 3-phosphate is transformed to a 1-acyl-sn-glycerol 3-phosphate (lysophosphatidic acid). This can be achieved by an sn-glycerol-3-phosphate acyltransferase that interacts either with a long-chain acyl-CoA or with an acyl-[acp]. The 1-acyl-sn-glycerol 3-phosphate is transformed into a 1,2-diacyl-sn-glycerol 3-phosphate (phosphatidic acid) through a 1-acylglycerol-3-phosphate O-acyltransferase. This compound is then converted into a CPD-diacylglycerol through a CTP phosphatidate cytididyltransferase. CPD-diacylglycerol can be transformed either into an L-1-phosphatidylserine or an L-1-phosphatidylglycerol-phosphate through a phosphatidylserine synthase or a phosphatidylglycerophosphate synthase, respectively. The L-1-phosphatidylserine transforms into L-1-phosphatidylethanolamine through a phosphatidylserine decarboxylase. On the other hand, L-1-phosphatidylglycerol-phosphate gets transformed into an L-1-phosphatidyl-glycerol through a phosphatidylglycerophosphatase. These 2 products combine to produce a cardiolipin and an ethanolamine. The L-1 phosphatidyl-glycerol can also interact with cardiolipin synthase resulting in a glycerol and a cardiolipin.

References:
PMID 18708504

Pathway: Cardiolipin Biosynthesis CL(16:1(9Z)/15:0cycw5/14:0/16:1(9Z)) (SMP0669298)